Biotin metabolism in an organism or community that the file does not name
Subsystem of 2014_08_09_imbalanced_rxns (marichards/methanococcus), a genome-scale metabolic model of an organism or community that the file does not name. It holds 4 reactions and 4 genes.
The model file names no subsystems; reactions are grouped by the subsystem or pathway that their identifiers have in BiGG, VMH, KEGG or MetaCyc, so a group may be only a fragment of its pathway.

1. 6-Carboxyhyxanoate:CoA ligase (AMP-forming) (rxn02296_c0), EC 6.2.1.14
   H + CoA + ATP + Pimelate => PPi + AMP + Pimeloyl-CoA  (cytosol)
   Genes: mmp1575

2. 6-Carboxyhexanoyl-CoA:L-alanine C-carboxyhexanoyltransferase (rxn02297_c0), EC 2.3.1.47
   H + L-Alanine + Pimeloyl-CoA => CO2 + CoA + 8-Amino-7-oxononanoate  (cytosol)
   Genes: mmp1574

3. S-Adenosyl-L-methionine:8-amino-7-oxononanoate aminotransferase (rxn02312_c0), EC 2.6.1.62
   S-Adenosyl-L-methionine + 8-Amino-7-oxononanoate <=> 7-8-Diaminononanoate + S-Adenosyl-4-methylthio-2-oxobutanoate  (cytosol)
   Genes: mmp0865

4. 7,8-Diaminononanoate:carbon-dioxide cyclo-ligase (rxn02277_c0), EC 6.3.3.3
   CO2 + ATP + 7-8-Diaminononanoate => 3 H + Phosphate + ADP + Dethiobiotin  (cytosol)
   Genes: mmp1573